AGORA2 Escherichia coli KTE96: Transport, periplasmatic (part 1 of 5)
Organism: Escherichia coli KTE96
1077 reactions.

1. 1,5-Diaminopentane diffusion extracellular to periplasm
   1,5-Diaminopentane [extracellular space] <=> 1,5-Diaminopentane [periplasm]

2. Lysine/Cadaverine antiporter, periplasmatic
   1,5-Diaminopentane [cytosol] + proton [periplasm] + L-lysine [periplasm] <=> 1,5-Diaminopentane [periplasm] + proton [cytosol] + L-lysine [cytosol]

3. 1-hydroxy S-ibuprofen-glucuronide diffusion extracellular to periplasm
   1-hydroxy S-ibuprofen-glucuronide [extracellular space] <=> 1-hydroxy S-ibuprofen-glucuronide [periplasm]

4. Glucuronate transport in via proton symport (in),1-hydroxy S-ibuprofen-glucuronide, periplasmatic
   1-hydroxy S-ibuprofen-glucuronide [periplasm] + proton [periplasm] => 1-hydroxy S-ibuprofen-glucuronide [cytosol] + proton [cytosol]

5. beta-glucuronidase reaction product export,1-hydroxy S-ibuprofen, periplasmatic
   1-hydroxy S-ibuprofen [cytosol] => 1-hydroxy S-ibuprofen [periplasm]

6. 1-hydroxy S-ibuprofen diffusion extracellular to periplasm
   1-hydroxy S-ibuprofen [extracellular space] <=> 1-hydroxy S-ibuprofen [periplasm]

7. 1-OH-midazolam-glucuronide diffusion extracellular to periplasm
   1-OH-midazolam-glucuronide [extracellular space] <=> 1-OH-midazolam-glucuronide [periplasm]

8. Glucuronate transport in via proton symport 1-OH-midazolam-glucuronide, periplasmatic
   1-OH-midazolam-glucuronide [periplasm] + proton [periplasm] => 1-OH-midazolam-glucuronide [cytosol] + proton [cytosol]

9. beta-glucuronidase reaction product export 1-OH-midazolam, periplasmatic
   1-OH-midazolam [cytosol] => 1-OH-midazolam [periplasm]

10. 1-OH-midazolam diffusion extracellular to periplasm
   1-OH-midazolam [extracellular space] <=> 1-OH-midazolam [periplasm]

11. 2-Dehydro-3-deoxy-D-gluconate diffusion extracellular to periplasm
   2-Dehydro-3-deoxy-D-gluconate [extracellular space] <=> 2-Dehydro-3-deoxy-D-gluconate [periplasm]

12. 2-dehydro-3-deoxy-D-gluconate transport via proton symport, reversible, periplasmatic
   2-Dehydro-3-deoxy-D-gluconate [periplasm] + proton [periplasm] <=> 2-Dehydro-3-deoxy-D-gluconate [cytosol] + proton [cytosol]

13. 2-Demethylmenaquinone 8 diffusion extracellular to periplasm
   2-Demethylmenaquinone 8 [extracellular space] <=> 2-Demethylmenaquinone 8 [periplasm]

14. 2-Demethylmenaquinone 8 uptake via ABC transporter, periplasmatic
   2-Demethylmenaquinone 8 [periplasm] + ATP [cytosol] + Water [cytosol] => 2-Demethylmenaquinone 8 [cytosol] + ADP [cytosol] + proton [cytosol] + hydrogenphosphate [cytosol]

15. 2-hydroxy-atorvastatin-acyl-glucuronide diffusion extracellular to periplasm
   2-hydroxy-atorvastatin-acyl-glucuronide [extracellular space] <=> 2-hydroxy-atorvastatin-acyl-glucuronide [periplasm]

16. Glucuronate transport in via proton symport 2-hydroxy-atorvastatin-acyl-glucuronide, periplasmatic
   2-hydroxy-atorvastatin-acyl-glucuronide [periplasm] + proton [periplasm] => 2-hydroxy-atorvastatin-acyl-glucuronide [cytosol] + proton [cytosol]

17. beta-glucuronidase reaction product export 2-hydroxy-atorvastatin-acid / ortho-hydroxy-atorvastatin acid, periplasmatic
   2-hydroxy-atorvastatin-acid / ortho-hydroxy-atorvastatin acid [cytosol] => 2-hydroxy-atorvastatin-acid / ortho-hydroxy-atorvastatin acid [periplasm]

18. 2-hydroxy-atorvastatin-acid / ortho-hydroxy-atorvastatin acid diffusion extracellular to periplasm
   2-hydroxy-atorvastatin-acid / ortho-hydroxy-atorvastatin acid [extracellular space] <=> 2-hydroxy-atorvastatin-acid / ortho-hydroxy-atorvastatin acid [periplasm]

19. 2-hydroxy-atorvastatin-lactone-glucuronide diffusion extracellular to periplasm
   2-hydroxy-atorvastatin-lactone-glucuronide [extracellular space] <=> 2-hydroxy-atorvastatin-lactone-glucuronide [periplasm]

20. Glucuronate transport in via proton symport 2-hydroxy-atorvastatin-lactone-glucuronide, periplasmatic
   2-hydroxy-atorvastatin-lactone-glucuronide [periplasm] + proton [periplasm] => 2-hydroxy-atorvastatin-lactone-glucuronide [cytosol] + proton [cytosol]

21. beta-glucuronidase reaction product export 2-hydroxy-atorvastatin-lactone / ortho-hydroxy-atorvastatin lactone, periplasmatic
   2-hydroxy-atorvastatin-lactone / ortho-hydroxy-atorvastatin lactone [cytosol] => 2-hydroxy-atorvastatin-lactone / ortho-hydroxy-atorvastatin lactone [periplasm]

22. 2-hydroxy-atorvastatin-lactone / ortho-hydroxy-atorvastatin lactone diffusion extracellular to periplasm
   2-hydroxy-atorvastatin-lactone / ortho-hydroxy-atorvastatin lactone [extracellular space] <=> 2-hydroxy-atorvastatin-lactone / ortho-hydroxy-atorvastatin lactone [periplasm]

23. 2-hydroxy S-ibuprofen-glucuronide diffusion extracellular to periplasm
   2-hydroxy S-ibuprofen-glucuronide [extracellular space] <=> 2-hydroxy S-ibuprofen-glucuronide [periplasm]

24. Glucuronate transport in via proton symport (in),2-hydroxy S-ibuprofen-glucuronide, periplasmatic
   2-hydroxy S-ibuprofen-glucuronide [periplasm] + proton [periplasm] => 2-hydroxy S-ibuprofen-glucuronide [cytosol] + proton [cytosol]

25. beta-glucuronidase reaction product export,2-hydroxy-S-ibuprofen, periplasmatic
   2-hydroxy-S-ibuprofen [cytosol] => 2-hydroxy-S-ibuprofen [periplasm]

26. 2-hydroxy-S-ibuprofen diffusion extracellular to periplasm
   2-hydroxy-S-ibuprofen [extracellular space] <=> 2-hydroxy-S-ibuprofen [periplasm]

27. 2-Hydroxyphenylacetate diffusion extracellular to periplasm
   2-Hydroxyphenylacetate [extracellular space] <=> 2-Hydroxyphenylacetate [periplasm]

28. 2-Hydroxyphenylacetate transport in via proton symport reversible, periplasmatic
   2-Hydroxyphenylacetate [periplasm] + proton [periplasm] <=> 2-Hydroxyphenylacetate [cytosol] + proton [cytosol]

29. 2-Hydroxy Carbamazepine Glucuronide diffusion extracellular to periplasm
   2-Hydroxy Carbamazepine Glucuronide [extracellular space] <=> 2-Hydroxy Carbamazepine Glucuronide [periplasm]

30. Glucuronate transport in via proton symport 2-Hydroxy Carbamazepine Glucuronide, periplasmatic
   2-Hydroxy Carbamazepine Glucuronide [periplasm] + proton [periplasm] => 2-Hydroxy Carbamazepine Glucuronide [cytosol] + proton [cytosol]

31. beta-glucuronidase reaction product export 2-Hydroxycarbamazepine, periplasmatic
   2-Hydroxycarbamazepine [cytosol] => 2-Hydroxycarbamazepine [periplasm]

32. 2-Hydroxycarbamazepine diffusion extracellular to periplasm
   2-Hydroxycarbamazepine [extracellular space] <=> 2-Hydroxycarbamazepine [periplasm]

33. 2-Hydroxymetronidazole Glucuronide diffusion extracellular to periplasm
   2-Hydroxymetronidazole Glucuronide [extracellular space] <=> 2-Hydroxymetronidazole Glucuronide [periplasm]

34. Glucuronate transport in via proton symport 2-Hydroxymetronidazole Glucuronide, periplasmatic
   2-Hydroxymetronidazole Glucuronide [periplasm] + proton [periplasm] => 2-Hydroxymetronidazole Glucuronide [cytosol] + proton [cytosol]

35. beta-glucuronidase reaction product export 2-Hydroxymetronidazole, periplasmatic
   2-Hydroxymetronidazole [cytosol] => 2-Hydroxymetronidazole [periplasm]

36. 2-Hydroxymetronidazole diffusion extracellular to periplasm
   2-Hydroxymetronidazole [extracellular space] <=> 2-Hydroxymetronidazole [periplasm]

37. L-dopa diffusion extracellular to periplasm
   L-dopa [extracellular space] <=> L-dopa [periplasm]

38. L-Dopa/Dopamine antiport, periplasmatic
   L-dopa [periplasm] + Dopamine [cytosol] <=> L-dopa [cytosol] + Dopamine [periplasm]

39. Dopamine diffusion extracellular to periplasm
   Dopamine [extracellular space] <=> Dopamine [periplasm]

40. 3-hydroxy S-ibuprofen-glucuronide diffusion extracellular to periplasm
   3-hydroxy S-ibuprofen-glucuronide [extracellular space] <=> 3-hydroxy S-ibuprofen-glucuronide [periplasm]

41. Glucuronate transport in via proton symport (in),3-hydroxy S-ibuprofen-glucuronide, periplasmatic
   3-hydroxy S-ibuprofen-glucuronide [periplasm] + proton [periplasm] => 3-hydroxy S-ibuprofen-glucuronide [cytosol] + proton [cytosol]

42. beta-glucuronidase reaction product export,3-hydroxy S-ibuprofen, periplasmatic
   3-hydroxy S-ibuprofen [cytosol] => 3-hydroxy S-ibuprofen [periplasm]

43. 3-hydroxy S-ibuprofen diffusion extracellular to periplasm
   3-hydroxy S-ibuprofen [extracellular space] <=> 3-hydroxy S-ibuprofen [periplasm]

44. beta-glucuronidase reaction product export 3-methoxy-acetaminophen, periplasmatic
   3-methoxy-acetaminophen [cytosol] => 3-methoxy-acetaminophen [periplasm]

45. 3-methoxy-acetaminophen diffusion extracellular to periplasm
   3-methoxy-acetaminophen [extracellular space] <=> 3-methoxy-acetaminophen [periplasm]

46. 3-Hydroxy Carbamazepine Glucuronide diffusion extracellular to periplasm
   3-Hydroxy Carbamazepine Glucuronide [extracellular space] <=> 3-Hydroxy Carbamazepine Glucuronide [periplasm]

47. Glucuronate transport in via proton symport 3-Hydroxy Carbamazepine Glucuronide, periplasmatic
   3-Hydroxy Carbamazepine Glucuronide [periplasm] + proton [periplasm] => 3-Hydroxy Carbamazepine Glucuronide [cytosol] + proton [cytosol]

48. beta-glucuronidase reaction product export 3-Hydroxycarbamazepine, periplasmatic
   3-Hydroxycarbamazepine [cytosol] => 3-Hydroxycarbamazepine [periplasm]

49. 3-Hydroxycarbamazepine diffusion extracellular to periplasm
   3-Hydroxycarbamazepine [extracellular space] <=> 3-Hydroxycarbamazepine [periplasm]

50. 3-Hydroxydesloratadine Glucuronide diffusion extracellular to periplasm
   3-Hydroxydesloratadine Glucuronide [extracellular space] <=> 3-Hydroxydesloratadine Glucuronide [periplasm]

51. Glucuronate transport in via proton symport 3-Hydroxydesloratadine Glucuronide, periplasmatic
   3-Hydroxydesloratadine Glucuronide [periplasm] + proton [periplasm] => 3-Hydroxydesloratadine Glucuronide [cytosol] + proton [cytosol]

52. beta-glucuronidase reaction product export 3-Hydroxydesloratadine, periplasmatic
   3-Hydroxydesloratadine [cytosol] => 3-Hydroxydesloratadine [periplasm]

53. 3-Hydroxydesloratadine diffusion extracellular to periplasm
   3-Hydroxydesloratadine [extracellular space] <=> 3-Hydroxydesloratadine [periplasm]

54. 3-Hydroxy N-Desethylamiodarone Glucuronide (3-Hydroxy_MDEA_Glc) (M15) diffusion extracellular to periplasm
   3-Hydroxy N-Desethylamiodarone Glucuronide (3-Hydroxy_MDEA_Glc) (M15) [extracellular space] <=> 3-Hydroxy N-Desethylamiodarone Glucuronide (3-Hydroxy_MDEA_Glc) (M15) [periplasm]

55. Glucuronate transport in via proton symport 3-Hydroxy N-Desethylamiodarone Glucuronide (3-Hydroxy_MDEA_Glc) (M15), periplasmatic
   3-Hydroxy N-Desethylamiodarone Glucuronide (3-Hydroxy_MDEA_Glc) (M15) [periplasm] + proton [periplasm] => 3-Hydroxy N-Desethylamiodarone Glucuronide (3-Hydroxy_MDEA_Glc) (M15) [cytosol] + proton [cytosol]

56. beta-glucuronidase reaction product export 3-Hydroxy N-Desethylamiodarone (3-Hydroxy_MDEA) (M8), periplasmatic
   3-Hydroxy N-Desethylamiodarone (3-Hydroxy_MDEA) (M8) [cytosol] => 3-Hydroxy N-Desethylamiodarone (3-Hydroxy_MDEA) (M8) [periplasm]

57. 3-Hydroxy N-Desethylamiodarone (3-Hydroxy_MDEA) (M8) diffusion extracellular to periplasm
   3-Hydroxy N-Desethylamiodarone (3-Hydroxy_MDEA) (M8) [extracellular space] <=> 3-Hydroxy N-Desethylamiodarone (3-Hydroxy_MDEA) (M8) [periplasm]

58. 3-Hydroxymorphinan O-Glucuronide diffusion extracellular to periplasm
   3-Hydroxymorphinan O-Glucuronide [extracellular space] <=> 3-Hydroxymorphinan O-Glucuronide [periplasm]

59. Glucuronate transport in via proton symport 3-Hydroxymorphinan O-Glucuronide, periplasmatic
   3-Hydroxymorphinan O-Glucuronide [periplasm] + proton [periplasm] => 3-Hydroxymorphinan O-Glucuronide [cytosol] + proton [cytosol]

60. beta-glucuronidase reaction product export 3-Hydroxymorphinan, periplasmatic
   3-Hydroxymorphinan [cytosol] => 3-Hydroxymorphinan [periplasm]

61. 3-Hydroxymorphinan diffusion extracellular to periplasm
   3-Hydroxymorphinan [extracellular space] <=> 3-Hydroxymorphinan [periplasm]

62. 4-Aminobutanoate diffusion extracellular to periplasm
   4-Aminobutanoate [extracellular space] <=> 4-Aminobutanoate [periplasm]

63. 4-aminobutyrate reversible transport in via proton symport, irreversible, periplasmatic
   4-Aminobutanoate [periplasm] + proton [periplasm] => 4-Aminobutanoate [cytosol] + proton [cytosol]

64. 4-aminobutyrate/glutamate antiport, periplasmatic
   4-Aminobutanoate [cytosol] + L-glutamate [periplasm] <=> 4-Aminobutanoate [periplasm] + L-glutamate [cytosol]

65. 4-Dehydroxytempol 1-O-Glucuronide diffusion extracellular to periplasm
   4-Dehydroxytempol 1-O-Glucuronide [extracellular space] <=> 4-Dehydroxytempol 1-O-Glucuronide [periplasm]

66. Glucuronate transport in via proton symport 4-Dehydroxytempol 1-O-Glucuronide, periplasmatic
   4-Dehydroxytempol 1-O-Glucuronide [periplasm] + proton [periplasm] => 4-Dehydroxytempol 1-O-Glucuronide [cytosol] + proton [cytosol]

67. beta-glucuronidase reaction product export 4-Dehydroxytempol, periplasmatic
   4-Dehydroxytempol [cytosol] => 4-Dehydroxytempol [periplasm]

68. 4-Dehydroxytempol diffusion extracellular to periplasm
   4-Dehydroxytempol [extracellular space] <=> 4-Dehydroxytempol [periplasm]

69. 4-OH-midazolam-glucuronide diffusion extracellular to periplasm
   4-OH-midazolam-glucuronide [extracellular space] <=> 4-OH-midazolam-glucuronide [periplasm]

70. Glucuronate transport in via proton symport 4-OH-midazolam-glucuronide, periplasmatic
   4-OH-midazolam-glucuronide [periplasm] + proton [periplasm] => 4-OH-midazolam-glucuronide [cytosol] + proton [cytosol]

71. beta-glucuronidase reaction product export 4-OH-midazolam, periplasmatic
   4-OH-midazolam [cytosol] => 4-OH-midazolam [periplasm]

72. 4-OH-midazolam diffusion extracellular to periplasm
   4-OH-midazolam [extracellular space] <=> 4-OH-midazolam [periplasm]

73. 4-Hydroxydiclofenac Glucuronide diffusion extracellular to periplasm
   4-Hydroxydiclofenac Glucuronide [extracellular space] <=> 4-Hydroxydiclofenac Glucuronide [periplasm]

74. Glucuronate transport in via proton symport 4-Hydroxydiclofenac Glucuronide, periplasmatic
   4-Hydroxydiclofenac Glucuronide [periplasm] + proton [periplasm] => 4-Hydroxydiclofenac Glucuronide [cytosol] + proton [cytosol]

75. beta-glucuronidase reaction product export 4-Hydroxydiclofenac, periplasmatic
   4-Hydroxydiclofenac [cytosol] => 4-Hydroxydiclofenac [periplasm]

76. 4-Hydroxydiclofenac diffusion extracellular to periplasm
   4-Hydroxydiclofenac [extracellular space] <=> 4-Hydroxydiclofenac [periplasm]

77. 4-Hydroxybenzyl Ketoprofen Glucuronide diffusion extracellular to periplasm
   4-Hydroxybenzyl Ketoprofen Glucuronide [extracellular space] <=> 4-Hydroxybenzyl Ketoprofen Glucuronide [periplasm]

78. Glucuronate transport in via proton symport 4-Hydroxybenzyl Ketoprofen Glucuronide, periplasmatic
   4-Hydroxybenzyl Ketoprofen Glucuronide [periplasm] + proton [periplasm] => 4-Hydroxybenzyl Ketoprofen Glucuronide [cytosol] + proton [cytosol]

79. beta-glucuronidase reaction product export 4-Hydroxybenzyl Ketoprofen, periplasmatic
   4-Hydroxybenzyl Ketoprofen [cytosol] => 4-Hydroxybenzyl Ketoprofen [periplasm]

80. 4-Hydroxybenzyl Ketoprofen diffusion extracellular to periplasm
   4-Hydroxybenzyl Ketoprofen [extracellular space] <=> 4-Hydroxybenzyl Ketoprofen [periplasm]

81. 4-Hydroxy Levamisole Glucuronide diffusion extracellular to periplasm
   4-Hydroxy Levamisole Glucuronide [extracellular space] <=> 4-Hydroxy Levamisole Glucuronide [periplasm]

82. Glucuronate transport in via proton symport 4-Hydroxy Levamisole Glucuronide, periplasmatic
   4-Hydroxy Levamisole Glucuronide [periplasm] + proton [periplasm] => 4-Hydroxy Levamisole Glucuronide [cytosol] + proton [cytosol]

83. beta-glucuronidase reaction product export 4-Hydroxy Levamisole (M1), periplasmatic
   4-Hydroxy Levamisole (M1) [cytosol] => 4-Hydroxy Levamisole (M1) [periplasm]

84. 4-Hydroxy Levamisole (M1) diffusion extracellular to periplasm
   4-Hydroxy Levamisole (M1) [extracellular space] <=> 4-Hydroxy Levamisole (M1) [periplasm]

85. 4-Hydroxymethamphetamine Glucuronide diffusion extracellular to periplasm
   4-Hydroxymethamphetamine Glucuronide [extracellular space] <=> 4-Hydroxymethamphetamine Glucuronide [periplasm]

86. Glucuronate transport in via proton symport 4-Hydroxymethamphetamine Glucuronide, periplasmatic
   4-Hydroxymethamphetamine Glucuronide [periplasm] + proton [periplasm] => 4-Hydroxymethamphetamine Glucuronide [cytosol] + proton [cytosol]

87. beta-glucuronidase reaction product export 4-Hydroxymethamphetamine, periplasmatic
   4-Hydroxymethamphetamine [cytosol] => 4-Hydroxymethamphetamine [periplasm]

88. 4-Hydroxymethamphetamine diffusion extracellular to periplasm
   4-Hydroxymethamphetamine [extracellular space] <=> 4-Hydroxymethamphetamine [periplasm]

89. 4-Hydroxypropranolol Glucuronide diffusion extracellular to periplasm
   4-Hydroxypropranolol Glucuronide [extracellular space] <=> 4-Hydroxypropranolol Glucuronide [periplasm]

90. Glucuronate transport in via proton symport 4-Hydroxypropranolol Glucuronide, periplasmatic
   4-Hydroxypropranolol Glucuronide [periplasm] + proton [periplasm] => 4-Hydroxypropranolol Glucuronide [cytosol] + proton [cytosol]

91. beta-glucuronidase reaction product export 4-Hydroxypropanolol, periplasmatic
   4-Hydroxypropanolol [cytosol] => 4-Hydroxypropanolol [periplasm]

92. 4-Hydroxypropanolol diffusion extracellular to periplasm
   4-Hydroxypropanolol [extracellular space] <=> 4-Hydroxypropanolol [periplasm]

93. 4-Hydroxy Triazolam Glucuronide diffusion extracellular to periplasm
   4-Hydroxy Triazolam Glucuronide [extracellular space] <=> 4-Hydroxy Triazolam Glucuronide [periplasm]

94. Glucuronate transport in via proton symport 4-Hydroxy Triazolam Glucuronide, periplasmatic
   4-Hydroxy Triazolam Glucuronide [periplasm] + proton [periplasm] => 4-Hydroxy Triazolam Glucuronide [cytosol] + proton [cytosol]

95. beta-glucuronidase reaction product export 4-Hydroxytriazolam, periplasmatic
   4-Hydroxytriazolam [cytosol] => 4-Hydroxytriazolam [periplasm]

96. 4-Hydroxytriazolam diffusion extracellular to periplasm
   4-Hydroxytriazolam [extracellular space] <=> 4-Hydroxytriazolam [periplasm]

97. 4-Hydroxyvoriconazole Glucuronide diffusion extracellular to periplasm
   4-Hydroxyvoriconazole Glucuronide [extracellular space] <=> 4-Hydroxyvoriconazole Glucuronide [periplasm]

98. Glucuronate transport in via proton symport 4-Hydroxyvoriconazole Glucuronide, periplasmatic
   4-Hydroxyvoriconazole Glucuronide [periplasm] + proton [periplasm] => 4-Hydroxyvoriconazole Glucuronide [cytosol] + proton [cytosol]

99. beta-glucuronidase reaction product export 4-Hydroxyvoriconazole, periplasmatic
   4-Hydroxyvoriconazole [cytosol] => 4-Hydroxyvoriconazole [periplasm]

100. 4-Hydroxyvoriconazole diffusion extracellular to periplasm
   4-Hydroxyvoriconazole [extracellular space] <=> 4-Hydroxyvoriconazole [periplasm]

101. 5-aminosalicylic acid (Mesalamine) diffusion extracellular to periplasm
   5-Aminosalicylic Acid (Mesalamine) [extracellular space] <=> 5-Aminosalicylic Acid (Mesalamine) [periplasm]

102. 5-aminosalicylic acid permease, periplasmatic
   5-Aminosalicylic Acid (Mesalamine) [periplasm] <=> 5-Aminosalicylic Acid (Mesalamine) [cytosol]

103. 5-Fluorouracil diffusion extracellular to periplasm
   5-Fluorouracil [extracellular space] <=> 5-Fluorouracil [periplasm]

104. 5-Fluorouracil transport via Faciliated Diffusion, periplasmatic
   5-Fluorouracil [periplasm] <=> 5-Fluorouracil [cytosol]

105. 5-hydroxy-fluvastatin-glucuronide diffusion extracellular to periplasm
   5-hydroxy-fluvastatin-glucuronide [extracellular space] <=> 5-hydroxy-fluvastatin-glucuronide [periplasm]

106. Glucuronate transport in via proton symport 5-hydroxy-fluvastatin-glucuronide, periplasmatic
   5-hydroxy-fluvastatin-glucuronide [periplasm] + proton [periplasm] => 5-hydroxy-fluvastatin-glucuronide [cytosol] + proton [cytosol]

107. beta-glucuronidase reaction product export 5-hydroxy-fluvastatin, periplasmatic
   5-hydroxy-fluvastatin [cytosol] => 5-hydroxy-fluvastatin [periplasm]

108. 5-hydroxy-fluvastatin diffusion extracellular to periplasm
   5-hydroxy-fluvastatin [extracellular space] <=> 5-hydroxy-fluvastatin [periplasm]

109. 5-Hydroxy-Sulfapyridine-O-Glucuronide diffusion extracellular to periplasm
   5-Hydroxy-Sulfapyridine-O-Glucuronide [extracellular space] <=> 5-Hydroxy-Sulfapyridine-O-Glucuronide [periplasm]

110. Glucuronate transport in via proton symport 5-Hydroxy-Sulfapyridine-O-Glucuronide, periplasmatic
   5-Hydroxy-Sulfapyridine-O-Glucuronide [periplasm] + proton [periplasm] => 5-Hydroxy-Sulfapyridine-O-Glucuronide [cytosol] + proton [cytosol]

111. beta-glucuronidase reaction product export 5-Hydroxy-Sulfapyridine, periplasmatic
   5-Hydroxy-Sulfapyridine [cytosol] => 5-Hydroxy-Sulfapyridine [periplasm]

112. 5-Hydroxy-Sulfapyridine diffusion extracellular to periplasm
   5-Hydroxy-Sulfapyridine [extracellular space] <=> 5-Hydroxy-Sulfapyridine [periplasm]

113. 6-beta-OH-gliclazide-glucuronide diffusion extracellular to periplasm
   6-beta-OH-gliclazide-glucuronide [extracellular space] <=> 6-beta-OH-gliclazide-glucuronide [periplasm]

114. Glucuronate transport in via proton symport 6-beta-OH-gliclazide-glucuronide, periplasmatic
   6-beta-OH-gliclazide-glucuronide [periplasm] + proton [periplasm] => 6-beta-OH-gliclazide-glucuronide [cytosol] + proton [cytosol]

115. beta-glucuronidase reaction product export 6-beta-OH-gliclazide, periplasmatic
   6-beta-OH-gliclazide [cytosol] => 6-beta-OH-gliclazide [periplasm]

116. 6-beta-OH-gliclazide diffusion extracellular to periplasm
   6-beta-OH-gliclazide [extracellular space] <=> 6-beta-OH-gliclazide [periplasm]

117. 6-hydroxy-fluvastatin-glucuronide diffusion extracellular to periplasm
   6-hydroxy-fluvastatin-glucuronide [extracellular space] <=> 6-hydroxy-fluvastatin-glucuronide [periplasm]

118. Glucuronate transport in via proton symport 6-hydroxy-fluvastatin-glucuronide, periplasmatic
   6-hydroxy-fluvastatin-glucuronide [periplasm] + proton [periplasm] => 6-hydroxy-fluvastatin-glucuronide [cytosol] + proton [cytosol]

119. beta-glucuronidase reaction product export 6-hydroxy-fluvastatin, periplasmatic
   6-hydroxy-fluvastatin [cytosol] => 6-hydroxy-fluvastatin [periplasm]

120. 6-hydroxy-fluvastatin diffusion extracellular to periplasm
   6-hydroxy-fluvastatin [extracellular space] <=> 6-hydroxy-fluvastatin [periplasm]

121. 7-Aminoclonazepam diffusion extracellular to periplasm
   7-Aminoclonazepam [extracellular space] <=> 7-Aminoclonazepam [periplasm]

122. 7-beta-OH-gliclazide-glucuronide diffusion extracellular to periplasm
   7-beta-OH-gliclazide-glucuronide [extracellular space] <=> 7-beta-OH-gliclazide-glucuronide [periplasm]

123. Glucuronate transport in via proton symport (in),7-beta-OH-gliclazide-glucuronide, periplasmatic
   7-beta-OH-gliclazide-glucuronide [periplasm] + proton [periplasm] => 7-beta-OH-gliclazide-glucuronide [cytosol] + proton [cytosol]

124. beta-glucuronidase reaction product export,7-beta-OH-gliclazide, periplasmatic
   7-beta-OH-gliclazide [cytosol] => 7-beta-OH-gliclazide [periplasm]

125. 7-beta-OH-gliclazide diffusion extracellular to periplasm
   7-beta-OH-gliclazide [extracellular space] <=> 7-beta-OH-gliclazide [periplasm]

126. 7-hydroxy-Efavirenz Glucuronide diffusion extracellular to periplasm
   7-hydroxy-Efavirenz Glucuronide [extracellular space] <=> 7-hydroxy-Efavirenz Glucuronide [periplasm]

127. Glucuronate transport in via proton symport 7-hydroxy-Efavirenz Glucuronide, periplasmatic
   7-hydroxy-Efavirenz Glucuronide [periplasm] + proton [periplasm] => 7-hydroxy-Efavirenz Glucuronide [cytosol] + proton [cytosol]

128. beta-glucuronidase reaction product export 7-hydroxy-Efavirenz, periplasmatic
   7-hydroxy-Efavirenz [cytosol] => 7-hydroxy-Efavirenz [periplasm]

129. 7-hydroxy-Efavirenz diffusion extracellular to periplasm
   7-hydroxy-Efavirenz [extracellular space] <=> 7-hydroxy-Efavirenz [periplasm]

130. 8,14-Dihydroxyefavirenz Glucuronide diffusion extracellular to periplasm
   8,14-Dihydroxyefavirenz Glucuronide [extracellular space] <=> 8,14-Dihydroxyefavirenz Glucuronide [periplasm]

131. Glucuronate transport in via proton symport 8 14-Dihydroxyefavirenz Glucuronide, periplasmatic
   8,14-Dihydroxyefavirenz Glucuronide [periplasm] + proton [periplasm] => 8,14-Dihydroxyefavirenz Glucuronide [cytosol] + proton [cytosol]

132. beta-glucuronidase reaction product export 8 14-Dihydroxyefavirenz, periplasmatic
   8,14-Dihydroxyefavirenz [cytosol] => 8,14-Dihydroxyefavirenz [periplasm]

133. 8,14-Dihydroxyefavirenz diffusion extracellular to periplasm
   8,14-Dihydroxyefavirenz [extracellular space] <=> 8,14-Dihydroxyefavirenz [periplasm]

134. 8-hydroxy-Efavirenz Glucuronide diffusion extracellular to periplasm
   8-hydroxy-Efavirenz Glucuronide [extracellular space] <=> 8-hydroxy-Efavirenz Glucuronide [periplasm]

135. Glucuronate transport in via proton symport 8-hydroxy-Efavirenz Glucuronide, periplasmatic
   8-hydroxy-Efavirenz Glucuronide [periplasm] + proton [periplasm] => 8-hydroxy-Efavirenz Glucuronide [cytosol] + proton [cytosol]

136. beta-glucuronidase reaction product export 8-hydroxy-Efavirenz, periplasmatic
   8-hydroxy-Efavirenz [cytosol] => 8-hydroxy-Efavirenz [periplasm]

137. 8-hydroxy-Efavirenz diffusion extracellular to periplasm
   8-hydroxy-Efavirenz [extracellular space] <=> 8-hydroxy-Efavirenz [periplasm]

138. N-Acetyl-5-Aminosalicylic Acid permease, periplasmatic
   N-Acetyl-5-Aminosalicylic Acid [cytosol] <=> N-Acetyl-5-Aminosalicylic Acid [periplasm]

139. N-Acetyl-5-Aminosalicylic Acid diffusion extracellular to periplasm
   N-Acetyl-5-Aminosalicylic Acid [extracellular space] <=> N-Acetyl-5-Aminosalicylic Acid [periplasm]

140. acetoacetate diffusion extracellular to periplasm
   Acetoacetate [extracellular space] <=> Acetoacetate [periplasm]

141. Acetoacetate Transport via Proton Symport, periplasmatic
   Acetoacetate [periplasm] + proton [periplasm] <=> Acetoacetate [cytosol] + proton [cytosol]

142. acetaldehyde diffusion extracellular to periplasm
   Acetaldehyde [extracellular space] <=> Acetaldehyde [periplasm]

143. Acetaldehyde Reversible Transport, periplasmatic
   Acetaldehyde [periplasm] <=> Acetaldehyde [cytosol]

144. N-acetyl-D-glucosamine diffusion extracellular to periplasm
   N-acetyl-D-glucosamine [extracellular space] <=> N-acetyl-D-glucosamine [periplasm]

145. N-Acetyl-D-glucosamine transport via PEP:Pyr PTS, periplasmatic
   N-acetyl-D-glucosamine [periplasm] + Phosphoenolpyruvate [cytosol] => N-acetyl-D-glucosamine 6-phosphate(2-) [cytosol] + Pyruvate [cytosol]

146. N-Acetylisoniazid permease, periplasmatic
   N-Acetylisoniazid [cytosol] <=> N-Acetylisoniazid [periplasm]

147. N-Acetylisoniazid diffusion extracellular to periplasm
   N-Acetylisoniazid [extracellular space] <=> N-Acetylisoniazid [periplasm]

148. Acetaminophen glucuronide diffusion extracellular to periplasm
   Acetaminophen glucuronide [extracellular space] <=> Acetaminophen glucuronide [periplasm]

149. Glucuronate transport in via proton symport Acetaminophen glucuronide, periplasmatic
   Acetaminophen glucuronide [periplasm] + proton [periplasm] => Acetaminophen glucuronide [cytosol] + proton [cytosol]

150. Acetaminophen Glucuronide diffusion extracellular to periplasm
   Acetaminophen Glucuronide [extracellular space] <=> Acetaminophen Glucuronide [periplasm]

151. Glucuronate transport in via proton symport Acetaminophen Glucuronide, periplasmatic
   Acetaminophen Glucuronide [periplasm] + proton [periplasm] => Acetaminophen Glucuronide [cytosol] + proton [cytosol]

152. beta-glucuronidase reaction product export Acetaminophen, periplasmatic
   acetaminophen/ paracetamol [cytosol] => acetaminophen/ paracetamol [periplasm]

153. acetaminophen/ paracetamol diffusion extracellular to periplasm
   acetaminophen/ paracetamol [extracellular space] <=> acetaminophen/ paracetamol [periplasm]

154. Acetyl 4-Aminobenzoylglycine Glucuronide diffusion extracellular to periplasm
   Acetyl 4-Aminobenzoylglycine Glucuronide [extracellular space] <=> Acetyl 4-Aminobenzoylglycine Glucuronide [periplasm]

155. Glucuronate transport in via proton symport Acetyl 4-Aminobenzoylglycine Glucuronide, periplasmatic
   Acetyl 4-Aminobenzoylglycine Glucuronide [periplasm] + proton [periplasm] => Acetyl 4-Aminobenzoylglycine Glucuronide [cytosol] + proton [cytosol]

156. beta-glucuronidase reaction product export Acetyl 4-Aminobenzoylglycine, periplasmatic
   Acetyl 4-Aminobenzoylglycine [cytosol] => Acetyl 4-Aminobenzoylglycine [periplasm]

157. Acetyl 4-Aminobenzoylglycine diffusion extracellular to periplasm
   Acetyl 4-Aminobenzoylglycine [extracellular space] <=> Acetyl 4-Aminobenzoylglycine [periplasm]

158. acetate diffusion extracellular to periplasm
   Acetate [extracellular space] <=> Acetate [periplasm]

159. acetate transporter, periplasmatic
   Acetate [periplasm] <=> Acetate [cytosol]

160. Adenosine diffusion extracellular to periplasm
   Adenosine [extracellular space] <=> Adenosine [periplasm]

161. Adenosine Transport Cnt3, periplasmatic
   Adenosine [periplasm] + proton [periplasm] <=> Adenosine [cytosol] + proton [cytosol]

162. Adenosylcobalamin diffusion extracellular to periplasm
   Adenosylcobalamin [extracellular space] <=> Adenosylcobalamin [periplasm]

163. Adenosylcobalamin transport via ABC system, periplasmatic
   Adenosylcobalamin [periplasm] + ATP [cytosol] + Water [cytosol] => Adenosylcobalamin [cytosol] + ADP [cytosol] + proton [cytosol] + hydrogenphosphate [cytosol]

164. 2-Oxoglutarate diffusion extracellular to periplasm
   2-Oxoglutarate [extracellular space] <=> 2-Oxoglutarate [periplasm]

165. 2-oxoglutarate reversible transport via symport, periplasmatic
   2-Oxoglutarate [periplasm] + proton [periplasm] <=> 2-Oxoglutarate [cytosol] + proton [cytosol]

166. L-alanyl-L-aspartate diffusion extracellular to periplasm
   L-alanyl-L-aspartate [extracellular space] <=> L-alanyl-L-aspartate [periplasm]

167. L-alanyl-L-aspartate transport via ABC system, periplasmatic
   L-alanyl-L-aspartate [periplasm] + ATP [cytosol] + Water [cytosol] => ADP [cytosol] + L-alanyl-L-aspartate [cytosol] + proton [cytosol] + hydrogenphosphate [cytosol]

168. L-alanyl-L-glutamine diffusion extracellular to periplasm
   L-alanyl-L-glutamine [extracellular space] <=> L-alanyl-L-glutamine [periplasm]

169. L-alanyl-L-glutamine transport via ABC system, periplasmatic
   L-alanyl-L-glutamine [periplasm] + ATP [cytosol] + Water [cytosol] => ADP [cytosol] + L-alanyl-L-glutamine [cytosol] + proton [cytosol] + hydrogenphosphate [cytosol]

170. L-alanyl-L-glutamate diffusion extracellular to periplasm
   L-alanyl-L-glutamate [extracellular space] <=> L-alanyl-L-glutamate [periplasm]

171. L-alanyl-L-glutamate transport via ABC system, periplasmatic
   L-alanyl-L-glutamate [periplasm] + ATP [cytosol] + Water [cytosol] => ADP [cytosol] + L-alanyl-L-glutamate [cytosol] + proton [cytosol] + hydrogenphosphate [cytosol]

172. L-alanylglycine diffusion extracellular to periplasm
   L-alanylglycine [extracellular space] <=> L-alanylglycine [periplasm]

173. L-alanylglycine transport via ABC system, periplasmatic
   L-alanylglycine [periplasm] + ATP [cytosol] + Water [cytosol] => ADP [cytosol] + L-alanylglycine [cytosol] + proton [cytosol] + hydrogenphosphate [cytosol]

174. L-alanyl-L-histidine diffusion extracellular to periplasm
   L-alanyl-L-histidine [extracellular space] <=> L-alanyl-L-histidine [periplasm]

175. L-alanyl-L-histidine transport via ABC system, periplasmatic
   L-alanyl-L-histidine [periplasm] + ATP [cytosol] + Water [cytosol] => ADP [cytosol] + L-alanyl-L-histidine [cytosol] + proton [cytosol] + hydrogenphosphate [cytosol]

176. L-alanyl-L-leucine diffusion extracellular to periplasm
   L-alanyl-L-leucine [extracellular space] <=> L-alanyl-L-leucine [periplasm]

177. L-alanyl-L-leucine transport via ABC system, periplasmatic
   L-alanyl-L-leucine [periplasm] + ATP [cytosol] + Water [cytosol] => ADP [cytosol] + L-alanyl-L-leucine [cytosol] + proton [cytosol] + hydrogenphosphate [cytosol]

178. L-alanyl-L-threonine diffusion extracellular to periplasm
   L-alanyl-L-threonine [extracellular space] <=> L-alanyl-L-threonine [periplasm]

179. L-alanyl-L-threonine transport via ABC system, periplasmatic
   L-alanyl-L-threonine [periplasm] + ATP [cytosol] + Water [cytosol] => ADP [cytosol] + L-alanyl-L-threonine [cytosol] + proton [cytosol] + hydrogenphosphate [cytosol]

180. D-alanine diffusion extracellular to periplasm
   D-alanine [extracellular space] <=> D-alanine [periplasm]

181. D-Alanine Transport via Proton Symport, periplasmatic
   D-alanine [periplasm] + proton [periplasm] <=> D-alanine [cytosol] + proton [cytosol]

182. L-alanine diffusion extracellular to periplasm
   L-alanine [extracellular space] <=> L-alanine [periplasm]

183. Transport of Alanine via Pat4, periplasmatic
   L-alanine [periplasm] <=> L-alanine [cytosol]

184. L-alanine transport in via proton symport, periplasmatic
   L-alanine [periplasm] + proton [periplasm] => L-alanine [cytosol] + proton [cytosol]

185. Allantoin diffusion extracellular to periplasm
   Allantoin [extracellular space] <=> Allantoin [periplasm]

186. Allatoin transport in via proton symport, periplasmatic
   Allantoin [periplasm] + proton [periplasm] <=> Allantoin [cytosol] + proton [cytosol]

187. 4-Hydroxyalprazolam Glucuronide diffusion extracellular to periplasm
   4-Hydroxyalprazolam Glucuronide [extracellular space] <=> 4-Hydroxyalprazolam Glucuronide [periplasm]

188. Glucuronate transport in via proton symport 4-Hydroxyalprazolam Glucuronide, periplasmatic
   4-Hydroxyalprazolam Glucuronide [periplasm] + proton [periplasm] => 4-Hydroxyalprazolam Glucuronide [cytosol] + proton [cytosol]

189. beta-glucuronidase reaction product export 4-Hydroxyalprazolam, periplasmatic
   4-Hydroxyalprazolam [cytosol] => 4-Hydroxyalprazolam [periplasm]

190. 4-Hydroxyalprazolam diffusion extracellular to periplasm
   4-Hydroxyalprazolam [extracellular space] <=> 4-Hydroxyalprazolam [periplasm]

191. Alpha-Hydroxyalprazolam Glucuronide diffusion extracellular to periplasm
   Alpha-Hydroxyalprazolam Glucuronide [extracellular space] <=> Alpha-Hydroxyalprazolam Glucuronide [periplasm]

192. Glucuronate transport in via proton symport Alpha-Hydroxyalprazolam Glucuronide, periplasmatic
   Alpha-Hydroxyalprazolam Glucuronide [periplasm] + proton [periplasm] => Alpha-Hydroxyalprazolam Glucuronide [cytosol] + proton [cytosol]

193. beta-glucuronidase reaction product export Alpha-Hydroxyalprazolam, periplasmatic
   Alpha-Hydroxyalprazolam [cytosol] => Alpha-Hydroxyalprazolam [periplasm]

194. Alpha-Hydroxyalprazolam diffusion extracellular to periplasm
   Alpha-Hydroxyalprazolam [extracellular space] <=> Alpha-Hydroxyalprazolam [periplasm]

195. Desmethylalfentanil Glucuronide (AM14 Glucuronide) diffusion extracellular to periplasm
   Desmethylalfentanil Glucuronide (AM14 Glucuronide) [extracellular space] <=> Desmethylalfentanil Glucuronide (AM14 Glucuronide) [periplasm]

196. Glucuronate transport in via proton symport Desmethylalfentanil Glucuronide (AM14 Glucuronide), periplasmatic
   Desmethylalfentanil Glucuronide (AM14 Glucuronide) [periplasm] + proton [periplasm] => Desmethylalfentanil Glucuronide (AM14 Glucuronide) [cytosol] + proton [cytosol]

197. beta-glucuronidase reaction product export Desmethylalfentanil (AM14), periplasmatic
   Desmethylalfentanil (AM14) [cytosol] => Desmethylalfentanil (AM14) [periplasm]

198. Desmethylalfentanil (AM14) diffusion extracellular to periplasm
   Desmethylalfentanil (AM14) [extracellular space] <=> Desmethylalfentanil (AM14) [periplasm]

199. beta-glucuronidase reaction product export AM1c (cyclosporine), periplasmatic
   AM1c (cyclosporine) [cytosol] => AM1c (cyclosporine) [periplasm]

200. AM1c (cyclosporine) diffusion extracellular to periplasm
   AM1c (cyclosporine) [extracellular space] <=> AM1c (cyclosporine) [periplasm]

201. AM1c-glucuronide (cyclosporine) diffusion extracellular to periplasm
   AM1c-glucuronide (cyclosporine) [extracellular space] <=> AM1c-glucuronide (cyclosporine) [periplasm]

202. Glucuronate transport in via proton symport AM1c-glucuronide (cyclosporine), periplasmatic
   AM1c-glucuronide (cyclosporine) [periplasm] + proton [periplasm] => AM1c-glucuronide (cyclosporine) [cytosol] + proton [cytosol]